Citric Acid Cycle in an organism or community that the file does not name
Subsystem of 5C01 (sirno/niche_expansion_data), a genome-scale metabolic model of an organism or community that the file does not name. It holds 12 reactions and 17 genes.
The model file names no subsystems; reactions are grouped by the subsystem or pathway that their identifiers have in BiGG, VMH, KEGG or MetaCyc, so a group may be only a fragment of its pathway.

1. Oxoglutarate dehydrogenase (dihydrolipoamide S-succinyltransferase) (AKGDb), EC 2.3.1.61
   Coenzyme A + S Succinyldihydrolipoamide -> Succinyl-CoA + Dihydrolipoamide  (cytosol)
   Genes: SEED_fig_1060_9_peg_1135

2. Succinyl-CoA synthetase (ADP-forming) (SUCOAS), EC 6.2.1.5
   ATP + Coenzyme A + Succinate <-> ADP + Phosphate + Succinyl-CoA  (cytosol)
   Genes: SEED_fig_1060_9_peg_1131 or SEED_fig_1060_9_peg_1132 or (SEED_fig_1060_9_peg_1131 and SEED_fig_1060_9_peg_1132)

3. Fumarase (FUM), EC 4.2.1.2
   Fumarate + H2O <-> L-Malate  (cytosol)
   Genes: SEED_fig_1060_9_peg_837

4. Malate dehydrogenase (MDH), EC 1.1.1.37
   L-Malate + Nicotinamide adenine dinucleotide <-> H+ + Nicotinamide adenine dinucleotide - reduced + Oxaloacetate  (cytosol)
   Genes: SEED_fig_1060_9_peg_1129

5. Citrate synthase (CS), EC 2.3.3.3
   Acetyl-CoA + H2O + Oxaloacetate -> Citrate + Coenzyme A + H+  (cytosol)
   Genes: SEED_fig_1060_9_peg_891

6. Aconitase (ACONT), EC 4.2.1.3
   Citrate <-> Isocitrate  (cytosol)
   Genes: SEED_fig_1060_9_peg_3067 or SEED_fig_1060_9_peg_932

7. Aconitase (half-reaction B, Isocitrate hydro-lyase) (ACONTb), EC 4.2.1.3
   Cis-Aconitate + H2O <-> Isocitrate  (cytosol)
   Genes: SEED_fig_1060_9_peg_3067 or SEED_fig_1060_9_peg_932

8. Isocitrate dehydrogenase (NADP) (ICDHyr), EC 1.1.1.42
   Isocitrate + Nicotinamide adenine dinucleotide phosphate <-> 2-Oxoglutarate + CO2 + Nicotinamide adenine dinucleotide phosphate - reduced  (cytosol)
   Genes: SEED_fig_1060_9_peg_3816 or SEED_fig_1060_9_peg_4572

9. 2-Oxogluterate dehydrogenase (AKGDH), EC 2.3.1.61
   2-Oxoglutarate + Coenzyme A + Nicotinamide adenine dinucleotide -> CO2 + Nicotinamide adenine dinucleotide - reduced + Succinyl-CoA  (cytosol)
   Genes: SEED_fig_1060_9_peg_1134 or SEED_fig_1060_9_peg_1135 or SEED_fig_1060_9_peg_2453 or (SEED_fig_1060_9_peg_1134 and SEED_fig_1060_9_peg_1135)

10. Aconitase (half-reaction A, Citrate hydro-lyase) (ACONTa), EC 4.2.1.3
   Citrate <-> Cis-Aconitate + H2O  (cytosol)
   Genes: SEED_fig_1060_9_peg_3067 or SEED_fig_1060_9_peg_932

11. Citrate lyase (CITL), EC 4.1.3.6
   Citrate -> Acetate + Oxaloacetate  (cytosol)
   Genes: SEED_fig_1060_9_peg_1125 or SEED_fig_1060_9_peg_613 or SEED_fig_1060_9_peg_716

12. Succinate dehydrogenase (SUCD1), EC 1.3.5.1
   Flavin adenine dinucleotide reduced + Fumarate -> Flavin adenine dinucleotide oxidized + Succinate  (cytosol)
   Genes: SEED_fig_1060_9_peg_1119 or SEED_fig_1060_9_peg_795